Organism: Homo sapiens
Category: Metabolite Pathway / Metabolic

## Description
A triglyceride (TG, triacylglycerol, TAG, or triacylglyceride) is an ester derived from glycerol and three fatty acids. Triglycerides are the main constituents of body fat in humans and other animals, as well as vegetable fat. They are also present in the blood to enable the bidirectional transference of adipose fat and blood glucose from the liver, and are a major component of human skin oils. (Wikipedia) De novo biosynthesis of triglycerides is also known as the phosphatidic acid pathway, and it is mainly associated with the liver and adipose tissue. All membrane-localized enzymes are coloured dark green in the image. First, dihydroxyacetone phosphate (or glycerone phosphate) from glycolysis is used by the cytosolic enzyme glycerol-3-phosphate dehydrogenase [NAD(+)] to synthesize sn-glycerol 3-phosphate. Second, the mitochondrial outer membrane enzyme glycerol-3-phosphate acyltransferase esterifies an acyl-group to the sn-1 position of sn-glycerol 3-phosphate to form 1-acyl-sn-glycerol 3-phosphate (lysophosphatidic acid or LPA). The next three steps are localized to the endoplasmic reticulum membrane. The enzyme 1-acyl-sn-glycerol-3-phosphate acyltransferase converts LPA into phosphatidic acid (1,2-diacyl-sn-glycerol 3-phosphate) by esterifying an acyl-group to the sn-2 position of the glycerol backbone. Next, magnesium-dependent phosphatidate phosphatase catalyzes the conversion of phosphatidic acid into diacylglycerol. Last, the enzyme diacylglycerol O-acyltransferase synthesizes triacylglycerol from diacylglycerol and a fatty acyl-CoA.

## Reactions and transport
1. NADH + Dihydroxyacetone phosphate + Hydrogen Ion => NAD + Glycerol 3-phosphate; catalysed by Glycerol-3-phosphate dehydrogenase [NAD(+)], cytoplasmic (GPD1)
2. Eicosanoyl-CoA + Glycerol 3-phosphate => Coenzyme A + LPA(20:0/0:0); catalysed by Glycerol-3-phosphate acyltransferase 1, mitochondrial (GPAM)
3. LPA(20:0/0:0) + Isooctadecanoyl-CoA => Coenzyme A + PA(20:0/i-18:0); catalysed by 1-acyl-sn-glycerol-3-phosphate acyltransferase alpha (AGPAT1)
4. PA(20:0/i-18:0) + Water => Phosphate + DG(20:0/i-18:0/0:0); catalysed by Phosphatidate phosphatase LPIN1 (LPIN1)
5. Decanoyl-CoA + DG(20:0/i-18:0/0:0) => Coenzyme A + TG(20:0/i-18:0/10:0); catalysed by Diacylglycerol O-acyltransferase 1 (DGAT1)

## Linked pathways
Glycolysis via Dihydroxyacetone phosphate

## Proteins
Glycerol-3-phosphate acyltransferase 1, mitochondrial (GPAM, Q9HCL2); Glycerol-3-phosphate dehydrogenase [NAD(+)], cytoplasmic (GPD1, P21695); 1-acyl-sn-glycerol-3-phosphate acyltransferase alpha (AGPAT1, Q99943); Diacylglycerol O-acyltransferase 1 (DGAT1, O75907); Phosphatidate phosphatase LPIN1 (LPIN1, Q14693)

## Metabolites
Coenzyme A; DG(20:0/i-18:0/0:0); Decanoyl-CoA; Dihydroxyacetone phosphate; Eicosanoyl-CoA; Glycerol 3-phosphate; Hydrogen Ion; Isooctadecanoyl-CoA; LPA(20:0/0:0); NAD; NADH; PA(20:0/i-18:0); Phosphate; TG(20:0/i-18:0/10:0); Water

## References
PMID 18238778, PMID 21873652, PMID 16214399, PMID 8944226, PMID 24549054, PMID 7772607, PMID 14702039, PMID 17974005

Pathway: De Novo Triacylglycerol Biosynthesis TG(20:0/i-18:0/10:0) (SMP0034244, PW035146)